AGORA2 Salmonella enterica subsp enterica serovar Enteritidis str CDC 2010K 1791: Glycolysis/gluconeogenesis
Organism: Salmonella enterica subsp enterica serovar Enteritidis str CDC 2010K 1791
35 reactions and 36 genes.

- H2O + Salicin 6-phosphate -> 2-(Hydroxymethyl)phenol + D-Glucose 6-phosphate in the cytosol. 6-phospho-beta-glucosidase (EC 3.2.1.86), encoded by SEEE1791_RS30370.
- D-Glucose 6-phosphate <-> beta-D-glucose 6-phosphate in the cytosol. alpha-D-Glucose 6-phosphate ketol-isomerase (EC 5.3.1.9), encoded by SEEE1791_RS42245.
- beta-D-glucose 6-phosphate <-> D-Fructose 6-phosphate in the cytosol. beta-D-Glucose 6-phosphate ketol-isomerase (EC 5.3.1.9), encoded by SEEE1791_RS42245.
- ATP + D-Fructose 6-phosphate -> ADP + D-Fructose 1,6-bisphosphate + H+ in the cytosol. Phosphofructokinase (EC 2.7.1.11), encoded by 886728.3.1646_22.peg or 886728.3.2813_23.peg.
- D-Fructose 1,6-bisphosphate <-> Dihydroxyacetone phosphate + Glyceraldehyde 3-phosphate in the cytosol. Fructose-Bisphosphate Aldolase (EC 4.1.2.13), encoded by 886728.3.1398_5.peg or 886728.3.3351_4.peg.
- Dihydroxyacetone phosphate <-> Glyceraldehyde 3-phosphate in the cytosol. Triose-Phosphate Isomerase (EC 5.3.1.1), encoded by 886728.3.1667_45.peg.
- Glyceraldehyde 3-phosphate + NAD+ + phosphate <-> 3-Phospho-D-glyceroyl phosphate + H+ + NADH in the cytosol. Glyceraldehyde-3-Phosphate Dehydrogenase (EC 1.2.1.12, 1.2.1.59), no gene assigned.
- 3-Phospho-D-glyceroyl phosphate + H2O -> 3-Phospho-D-glycerate + H+ + phosphate in the cytosol. Acylphosphatase (EC 3.6.1.7), encoded by SEEE1791_RS33230.
- 3-Phospho-D-glycerate + ATP <-> 3-Phospho-D-glyceroyl phosphate + ADP in the cytosol. Phosphoglycerate Kinase (EC 2.7.2.3), encoded by 886728.3.1399_30.peg.
- Glyceraldehyde 3-phosphate + NADP+ + phosphate <-> 3-Phospho-D-glyceroyl phosphate + H+ + NADPH in the cytosol. D-Glyceraldehyde-3-phosphate:NADP+ oxidoreductase(phosphorylating) (EC 1.2.1.13, 1.2.1.59), encoded by 886728.3.2613_12.peg or 886728.3.347_12.peg.
- D-Glycerate 2-phosphate <-> 3-Phospho-D-glycerate in the cytosol. Phosphoglycerate Mutase (EC 5.4.2.1, 5.4.2.11, 5.4.2.12), encoded by 886728.3.278_33.peg or 886728.3.3665_33.peg or 886728.3.4067_34.peg.
- D-Fructose 1,6-bisphosphate + H2O -> D-Fructose 6-phosphate + phosphate in the cytosol. Fructose-Bisphosphatase (EC 3.1.3.11), encoded by 886728.3.1671_10.peg or 886728.3.3737_8.peg.
- D-Glucose 6-phosphate <-> D-Fructose 6-phosphate in the cytosol. Glucose-6-Phosphate Isomerase (EC 5.3.1.9), encoded by 886728.3.3936_27.peg.
- D-Glucose 1-phosphate <-> D-Glucose 6-phosphate in the cytosol. Phosphoglucomutase (EC 5.4.2.2, 5.4.2.5, 5.4.2.8), encoded by SEEE1791_RS43880.
- H2O + Salicin 6-phosphate -> 2-(Hydroxymethyl)phenol + beta-D-glucose 6-phosphate in the cytosol. Salicin 6 phosphate glucohydrolase (EC 3.2.1.86), encoded by SEEE1791_RS30370.
- Arbutin 6-phosphate + H2O -> D-Glucose 6-phosphate + Hydroquinone in the cytosol. Arbutin 6-phosphate glucohydrolase (EC 3.2.1.86), encoded by SEEE1791_RS30370.
- Arbutin 6-phosphate + H2O -> beta-D-glucose 6-phosphate + Hydroquinone in the cytosol. Arbutin 6-phosphate glucohydrolase (EC 3.2.1.86), encoded by SEEE1791_RS30370.
- Ethanol + NAD+ <-> Acetaldehyde + H+ + NADH in the cytosol. alcohol dehydrogenase (ethanol) (EC 1.1.1.1, 1.1.1.71), encoded by SEEE1791_RS35870 or SEEE1791_RS34865 or SEEE1791_RS41070.
- Acetaldehyde + H2O + NAD+ -> Acetate + 2 H+ + NADH in the cytosol. Aldehyde Dehydrogenase (Acetaldehyde, NAD) (EC 1.2.1.3, 1.2.1.5), encoded by SEEE1791_RS30760.
- Acetate + ATP + CoA -> Acetyl-CoA + AMP + Diphosphate in the cytosol. Acetyl Coenzyme A Synthetase (EC 6.2.1.1), encoded by SEEE1791_RS41990.
- S-Acetyldihydrolipoamide + CoA <-> Acetyl-CoA + dihydrolipoamide in the cytosol. pyruvate dehydrogenase (dihydrolipoamide) reversible (EC 2.3.1.12), encoded by SEEE1791_RS27510.
- dihydrolipoamide + NAD+ -> H+ + lipoamide + NADH in the cytosol. pyruvate dehydrogenase (dihydrolipoamide dehydrogenase) (EC 1.8.1.4), encoded by SEEE1791_RS44520.
- Acetaldehyde + Thiamine diphosphate <-> Hydroxy ethyl Thiamin diphosphate in the cytosol. Thiamin diphosphate carboxylase, encoded by SEEE1791_RS32760.
- D-Glyceraldehyde + H2O + NAD+ -> D-glycerate + 2 H+ + NADH in the cytosol. aldehyde dehydrogenase D glyceraldehyde NAD, encoded by SEEE1791_RS30760.
- 6-Phospho-beta-D-glucosyl-(1,4)-D-glucose + H2O -> D-Glucose 6-phosphate + D-glucose in the cytosol. 6-phospho-beta-glucosidase (EC 3.2.1.86), encoded by SEEE1791_RS30370.
- beta D-glucose <-> D-glucose in the cytosol. aldose 1-epimerase (glucose), reversible (EC 5.1.3.3), encoded by SEEE1791_RS40980.
- ATP + D-glucose -> ADP + D-Glucose 6-phosphate + H+ in the cytosol. Hexokinase (D-Glucose:ATP) (EC 2.7.1.1, 2.7.1.2), encoded by SEEE1791_RS32750.
- D-Glycerate 2-phosphate <-> H2O + Phosphoenolpyruvate in the cytosol. Enolase (EC 4.2.1.11), encoded by 886728.3.1268_3.peg.
- ADP + H+ + Phosphoenolpyruvate -> ATP + Pyruvate in the cytosol. Pyruvate Kinase (EC 2.7.1.40), encoded by 886728.3.2170_36.peg or 886728.3.2760_36.peg.
- L-lactate + NAD+ <-> H+ + NADH + Pyruvate in the cytosol. L-Lactate Dehydrogenase (EC 1.1.1.27), encoded by SEEE1791_RS42895.
- ATP + H2O + Pyruvate -> AMP + 2 H+ + Phosphoenolpyruvate + phosphate in the cytosol. phosphoenolpyruvate synthase (EC 2.7.9.2), encoded by SEEE1791_RS36920.
- ATP + D-Fructose 1-phosphate -> ADP + D-Fructose 1,6-bisphosphate + H+ in the cytosol. fructose-1-phosphate kinase (EC 2.7.1.56), encoded by unknown gene and SEEE1791_RS39880.
- ATP + D-Glucose 1-phosphate + H+ -> ADP alpha-D-glucoside(2-) + Diphosphate in the cytosol. glucose-1-phosphate adenylyltransferase (EC 2.7.7.27), encoded by unknown gene and SEEE1791_RS28440.
- ATP + beta D-glucose -> ADP + beta-D-glucose 6-phosphate + H+ in the cytosol. ATPD-glucose 6-phosphotransferase (EC 2.7.1.1), encoded by SEEE1791_RS32750.
- ATP + D-Tagatose 6-phosphate -> ADP + H+ + D-Tagatose 1,6-biphosphate in the cytosol. Phosphofructokinase (EC 2.7.1.11), encoded by (SEEE1791_RS39880 and unknown gene) or SEEE1791_RS31585.